Path2Models BMID000000142386: Fructose and mannose metabolism
Organism: Serratia sp. AS13
20 reactions and 24 genes.
The model assigns no subsystems; reactions are grouped by the KEGG pathway of their KEGG reaction, so a group may be only a fragment of its pathway. Arrows are two-way because the pipeline did not curate directions.

1. D-fructose-1,6-bisphosphate D-glyceraldehyde-3-phosphate-lyase (glycerone-phosphate-forming), EC 4.1.2.13
   D-fructofuranose 1,6-bisphosphate(4-) ⇌ D-glyceraldehyde 3-phosphate + glycerone phosphate  (intracellular)
   Genes: SerAS13_0955 or SerAS13_2210 or SerAS13_3775 or SerAS13_4152

2. D-glyceraldehyde-3-phosphate aldose-ketose-isomerase, EC 5.3.1.1
   glycerone phosphate ⇌ D-glyceraldehyde 3-phosphate  (intracellular)
   Genes: SerAS13_4902

3. D-Fructose 1-phosphate D-glyceraldehyde-3-phosphate-lyase, EC 4.1.2.13
   D-glyceraldehyde + glycerone phosphate ⇌ D-fructofuranose 1-phosphate(2-)  (intracellular)
   Genes: SerAS13_0955 or SerAS13_2210 or SerAS13_3775 or SerAS13_4152

4. Protein-N(pai)-phosphohistidine:sugar N(pai)-phosphotransferase, EC 2.7.1.69
   2 H(+) + Protein histidine + D-fructofuranose 1-phosphate(2-) ⇌ beta-D-fructofuranose + Protein N(pi)-phospho-L-histidine  (intracellular)
   Genes: SerAS13_3372 or SerAS13_3374

5. Protein-N(pai)-phosphohistidine:sugar N(pai)-phosphotransferase, EC 2.7.1.69
   2 H(+) + Protein histidine + D-sorbitol-6-phosphate ⇌ D-mannitol + Protein N(pi)-phospho-L-histidine  (intracellular)
   Genes: SerAS13_0031

6. Protein-N(pai)-phosphohistidine:sugar N(pai)-phosphotransferase, EC 2.7.1.69
   2 H(+) + D-mannopyranose 6-phosphate(2-) + Protein histidine ⇌ D-mannopyranose + Protein N(pi)-phospho-L-histidine  (intracellular)
   Genes: SerAS13_2911 or SerAS13_2912 or SerAS13_2913

7. ATP:D-mannose 6-phosphotransferase, EC 2.7.1.1, 2.7.1.7
   H(+) + D-mannopyranose 6-phosphate(2-) + ADP ⇌ D-mannopyranose + ATP  (intracellular)
   Genes: SerAS13_2911 or SerAS13_2912 or SerAS13_2913

8. alpha-D-Glucose aldose-ketose-isomerase, EC 5.3.1.5
   alpha-D-glucose ⇌ beta-D-fructofuranose  (intracellular)
   Genes: SerAS13_0058

9. ATP:D-fructose 6-phosphotransferase, EC 2.7.1.1, 2.7.1.4
   H(+) + ADP + beta-D-fructofuranose 6-phosphate(2-) ⇌ beta-D-fructofuranose + ATP  (intracellular)
   Genes: SerAS13_0958 or SerAS13_4348

10. ATP:D-fructose 1-phosphotransferase, EC 2.7.1.3
   H(+) + ADP + D-fructofuranose 1-phosphate(2-) ⇌ beta-D-fructofuranose + ATP  (intracellular)
   Genes: SerAS13_3372 or SerAS13_3374

11. ATP:D-fructose-1-phosphate 6-phosphotransferase, EC 2.7.1.56
   H(+) + D-fructofuranose 1,6-bisphosphate(4-) + ADP ⇌ ATP + D-fructofuranose 1-phosphate(2-)  (intracellular)
   Genes: SerAS13_3373

12. ATP:D-fructose-6-phosphate 1-phosphotransferase, EC 2.7.1.11
   H(+) + D-fructofuranose 1,6-bisphosphate(4-) + ADP ⇌ ATP + beta-D-fructofuranose 6-phosphate(2-)  (intracellular)
   Genes: SerAS13_2213 or SerAS13_4904 or SerAS13_0404 or SerAS13_4896

13. D-Fructose-1,6-bisphosphate 1-phosphohydrolase, EC 3.1.3.11
   H2O + D-fructofuranose 1,6-bisphosphate(4-) ⇌ beta-D-fructofuranose 6-phosphate(2-) + phosphate  (intracellular)
   Genes: SerAS13_0404 or SerAS13_4896 or SerAS13_2213 or SerAS13_4904

14. D-Mannitol-1-phosphate:NAD+ 5-oxidoreductase, EC 1.1.1.140, 1.1.1.17
   H(+) + NADH(2-) + beta-D-fructofuranose 6-phosphate(2-) ⇌ NAD(+) + D-sorbitol-6-phosphate  (intracellular)
   Genes: SerAS13_0032

15. D-mannose-6-phosphate aldose-ketose-isomerase, EC 5.3.1.8
   beta-D-fructofuranose 6-phosphate(2-) ⇌ D-mannopyranose 6-phosphate(2-)  (intracellular)
   Genes: SerAS13_2225

16. D-mannose 6-phosphate 1,6-phosphomutase, EC 5.4.2.8
   alpha-D-mannose 1-phosphate(2-) ⇌ D-mannopyranose 6-phosphate(2-)  (intracellular)
   Genes: SerAS13_1571

17. diphosphate:D-fructose-6-phosphate 1-phosphotransferase, EC 2.7.1.90
   H(+) + D-fructofuranose 1,6-bisphosphate(4-) + phosphate ⇌ diphosphate(3-) + beta-D-fructofuranose 6-phosphate(2-)  (intracellular)
   Genes: SerAS13_0404 or SerAS13_2213 or SerAS13_4896 or SerAS13_4904

18. GTP:alpha-D-mannose-1-phosphate guanylyltransferase, EC 2.7.7.13
   H(+) + GTP + alpha-D-mannose 1-phosphate(2-) ⇌ diphosphate(3-) + GDP-alpha-D-mannose  (intracellular)
   Genes: SerAS13_1570

19. GDP:D-mannose-1-phosphate guanylyltransferase, EC 2.7.7.22
   H(+) + GDP-alpha-D-mannose + phosphate ⇌ H(+) + GDP(2-) + alpha-D-mannose 1-phosphate(2-)  (intracellular)
   Genes: SerAS13_1570

20. alpha-D-mannosyl-3-phosphoglycerate phosphohydrolase, EC 3.1.3.70
   2-(alpha-D-mannosyl)-D-glycerate + phosphate ⇌ 2-(alpha-D-mannosyl)-3-phosphonatoglycerate(3-) + H2O  (intracellular)
   Genes: SerAS13_2302

Genes: SerAS13_0955, SerAS13_2210, SerAS13_3775, SerAS13_4152, SerAS13_4902, SerAS13_2213, SerAS13_4904, SerAS13_0404, SerAS13_4896, SerAS13_3372, SerAS13_3374, SerAS13_0058, SerAS13_0031, SerAS13_2911, SerAS13_2912, SerAS13_2913, SerAS13_0958, SerAS13_4348, SerAS13_0032, SerAS13_2225, SerAS13_1571, SerAS13_1570, SerAS13_3373, SerAS13_2302